Andres (Talon-Jost/SynCom): threo-tetrahydrobiopterin biosynthesis
Organism: an organism or community that the file does not name
6 reactions and 3 genes.

- H2O + GTP => 2 H+ + Formate + 7,8-Dihydroneopterin 3'-triphosphate in the cytosol. GTP 7,8-8,9-dihydrolase (EC 3.5.4.16), encoded by gnl_DSMZ_unitig_0_quiver_consensus_1095320_1094775 or gnl_DSMZ_unitig_0_quiver_consensus_5024463_5024999.
- H2O + Formamidopyrimidine nucleoside triphosphate <=> H+ + Formate + 2,5-Diaminopyrimidine nucleoside triphosphate in the cytosol. formamidopyrimidine nucleoside triphosphate amidohydrolase (EC 3.5.4.16), encoded by gnl_DSMZ_unitig_0_quiver_consensus_1095320_1094775 or gnl_DSMZ_unitig_0_quiver_consensus_5024463_5024999.
- 2,5-Diaminopyrimidine nucleoside triphosphate <=> 2,5-Diamino-6-(5'-triphosphoryl-3',4'-trihydroxy-2'-oxopentyl)- amino-4-oxopyrimidine in the cytosol. 2,5-Diaminopyrimidine nucleoside triphosphate mutase (EC 3.5.4.16), encoded by gnl_DSMZ_unitig_0_quiver_consensus_1095320_1094775 or gnl_DSMZ_unitig_0_quiver_consensus_5024463_5024999.
- 2,5-Diamino-6-(5'-triphosphoryl-3',4'-trihydroxy-2'-oxopentyl)- amino-4-oxopyrimidine => H2O + 7,8-Dihydroneopterin 3'-triphosphate in the cytosol. 2-Amino-4-hydroxy-6-(erythro-1,2,3-trihydroxypropyl) dihydropteridine triphosphate hydrolase (EC 3.5.4.16), encoded by gnl_DSMZ_unitig_0_quiver_consensus_1095320_1094775 or gnl_DSMZ_unitig_0_quiver_consensus_5024463_5024999.
- 7,8-Dihydroneopterin 3'-triphosphate <=> Triphosphate + 6-Pyruvoyltetrahydropterin in the cytosol. 2-amino-4-hydroxy-6-(erythro-1,2,3-trihydroxypropyl) dihydropteridine triphosphate lyase (EC 4.2.3.12, 4.6.1.10), encoded by gnl_DSMZ_unitig_0_quiver_consensus_4642789_4643145.
- H2O + GTP => H+ + Formamidopyrimidine nucleoside triphosphate in the cytosol. GTP 8,9-hydrolase (EC 3.5.4.16), encoded by gnl_DSMZ_unitig_0_quiver_consensus_1095320_1094775 or gnl_DSMZ_unitig_0_quiver_consensus_5024463_5024999.

Genes: gnl_DSMZ_unitig_0_quiver_consensus_1095320_1094775, gnl_DSMZ_unitig_0_quiver_consensus_5024463_5024999, gnl_DSMZ_unitig_0_quiver_consensus_4642789_4643145